bin_15_metaspades (gzampieri/coco_paper): Folate Metabolism
Organism: an organism or community that the file does not name
14 reactions and 12 genes.
The model file names no subsystems; reactions are grouped by the subsystem or pathway that their identifiers have in BiGG, VMH, KEGG or MetaCyc, so a group may be only a fragment of its pathway.

1. Formimidoyltransferase cyclodeaminase reversible (FTCD), EC 4.3.1.4
   2 H+ + 5forthf c → 5,10-Methenyltetrahydrofolate + Ammonium  (cytosol)

2. Methenyltetrahydrofolate cyclohydrolase (MTHFC), EC 3.5.4.9
   H2O + 5,10-Methenyltetrahydrofolate ⇌ 10-Formyltetrahydrofolate + H+  (cytosol)
   Genes: bin_15_metaspades__10_7 or bin_15_metaspades__6_42

3. Methylenetetrahydrofolate dehydrogenase (NADP) (MTHFD), EC 1.5.1.5
   5,10-Methylenetetrahydrofolate + Nicotinamide adenine dinucleotide phosphate ⇌ 5,10-Methenyltetrahydrofolate + Nicotinamide adenine dinucleotide phosphate - reduced  (cytosol)
   Genes: bin_15_metaspades__6_42

4. Tetrahydrofolate aminomethyltransferase (THFAT), EC 2.1.2.10
   H2O + 5,10-Methenyltetrahydrofolate → 5-Formyltetrahydrofolate + H+  (cytosol)
   Genes: bin_15_metaspades__6_3

5. 5 formethyltetrahydrofolate cyclo ligase (FTHFCL), EC 6.3.3.2
   5-Formyltetrahydrofolate + ATP → ADP + 5,10-Methenyltetrahydrofolate + Phosphate  (cytosol)
   Genes: bin_15_metaspades__26_3

6. 5-Formyltetrahydrofolate (GLUFT), EC 2.1.2.5
   5-Formyltetrahydrofolate + L-Glutamate + H+ → 5,6,7,8-Tetrahydrofolate + N-Formyl-L-glutamate  (cytosol)
   Genes: bin_15_metaspades__1_241

7. Formate-tetrahydrofolate ligase (FTHFLi), EC 6.3.4.3
   ATP + Formate + 5,6,7,8-Tetrahydrofolate → 10-Formyltetrahydrofolate + ADP + Phosphate  (cytosol)
   Genes: bin_15_metaspades__10_7

8. Formimidoyltransferase cyclodeaminase (GLUFORT), EC 4.3.1.4
   L-Glutamate + 5forthf c ⇌ H+ + 5,6,7,8-Tetrahydrofolate + N-Formimidoyl-L-glutamate  (cytosol)
   Genes: bin_15_metaspades__1_241

9. Glycine Cleavage System (GLYCL), EC 2.1.2.10
   Glycine + Nicotinamide adenine dinucleotide + 5,6,7,8-Tetrahydrofolate → CO2 + 5,10-Methylenetetrahydrofolate + Nicotinamide adenine dinucleotide - reduced + Ammonium  (cytosol)
   Genes: bin_15_metaspades__2_143 or (bin_15_metaspades__11_24 and bin_15_metaspades__1_108) or (bin_15_metaspades__2_143 and bin_15_metaspades__2_200) or (bin_15_metaspades__11_24 and bin_15_metaspades__1_108 and bin_15_metaspades__2_200)

10. Glycolaldehyde dehydrogenase (GCALDD), EC 1.2.1.21
   Glycolaldehyde + H2O + Nicotinamide adenine dinucleotide → Glycolate + 2 H+ + Nicotinamide adenine dinucleotide - reduced  (cytosol)

11. 2-amino-4-hydroxy-6-hydroxymethyldihydropteridine diphosphokinase (HPPK)
   ATP + 2 Amino 4 hydroxy 6 hydroxymethyl 7 8 dihydropteridine → AMP + H+ + 2 Amino 4 hydroxy 6 hydroxymethyl 7 8 dihydropteridine diphosphate C7H8N5O8P2  (cytosol)
   Genes: bin_15_metaspades__6_116

12. Dihydropteroate synthase (FOLD3), EC 2.5.1.15
   4-Aminobenzoate + 2 Amino 4 hydroxy 6 hydroxymethyl 7 8 dihydropteridine diphosphate C7H8N5O8P2 → Dihydropteroate + Diphosphate  (cytosol)
   Genes: bin_15_metaspades__4_68

13. Dihydrofolate reductase (DHFOR2)
   7,8-Dihydrofolate + Nicotinamide adenine dinucleotide phosphate ⇌ Nicotinamide adenine dinucleotide phosphate - reduced + Folate  (cytosol)
   Genes: bin_15_metaspades__1_171

14. Folate reductase (FOLR2), EC 1.5.1.3
   Nicotinamide adenine dinucleotide phosphate - reduced + Folate → 7,8-Dihydrofolate + Nicotinamide adenine dinucleotide phosphate  (cytosol)
   Genes: bin_15_metaspades__1_171

Genes: bin_15_metaspades__1_171, bin_15_metaspades__4_68, bin_15_metaspades__26_3, bin_15_metaspades__10_7, bin_15_metaspades__1_241, bin_15_metaspades__2_143, bin_15_metaspades__11_24, bin_15_metaspades__1_108, bin_15_metaspades__2_200, bin_15_metaspades__6_116, bin_15_metaspades__6_42, bin_15_metaspades__6_3